EMBL GEMs Catabacter hongkongensis HKU16: Exchange and demand reactions
Organism: Catabacter hongkongensis HKU16
123 reactions.

Boundary reactions, extracellular space, both ways: D-Glucose; H2O; 1,4-alpha-D-glucan; H+; Bicarbonate; 2-Phosphoglycolate; L-Leucine; 3 Hydroxyphenylacetic acid; 3-Methylbutanoic acid; 4-Aminobenzoate; L-Alanine; Chloride; L-alanine-D-glutamate-meso-2,6-diaminoheptanedioate-D-alanine; 6-Phospho-D-gluconate; L Arabinitol; 4-Aminobutanoate; Acetoacetate; Acetaldehyde; Choline; N-Acetyl-D-mannosamine; Phosphate; Riboflavin; Ammonium; Adenine; D-Alanyl-D-alanine; L-Asparagine; D-Alanine; L-Glutamine; Glycine; L-Serine; L-Arginine; D-Allose; Cys-Gly; N-Acetyl-D-glucosamine(anhydrous)N-Acetylmuramic acid; D Arabinose; Fe3+; L-Lysine; Potassium; L-Proline; Beta-Alanine; Methanol; R R 2 3 Butanediol; Benzoate; Calcium; 1,5-Diaminopentane; Cellulose (n=6 repeating units); Magnesium; Mn2+; Co2+; Zinc; Succinate; CO2; Cu2+; O2; L-Cystathionine; L-Glutamate; Diacetyl; Decanoate (n-C10:0); 2-Dehydro-3-deoxy-D-gluconate; Deoxyribose; D-Serine; Fe2+; Folate; D-Fructose; L-Fucose; Galactitol; Reduced glutathione; D-Glucuronate; Beta-1,3/1,4-glucan (Barley, n=6, Glc beta1->3,4 Glc); Beta-1,3/1,4-glucan (Barley, n=4, Glc beta1->3,4 Glc); Glycine betaine; Oxidized glutathione; Hydrogen peroxide; Guanine; Hydrogen sulfide; Protoheme; 4-Hydroxyphenylacetate; Hypoxanthine; Hexanoate (n-C6:0); Taurine; Indole 3 acetaldehyde; L-Isoleucine; Laminaribiose; L-Lyxose; D-Mannose; Two linked disacharide pentapeptide murein units (uncrosslinked, middle of chain); Two disacharide linked murein units, pentapeptide crosslinked tetrapeptide (A2pm->D-ala) (middle of chain); Two disacharide linked murein units, pentapeptide corsslinked tripeptide (A2pm->A2pm) (middle of chain); Three linked disacharide pentapeptide murein units (uncrosslinked, middle of chain); Three disacharide linked murein units (pentapeptide crosslinked tetrapeptide (A2pm->D-ala) tetrapeptide corsslinked tetrapeptide (A2pm->D-ala)) (middle of chain); Melibiose; D-Mannitol; Undecaprenyl-diphospho-N-acetylmuramoyl-(N-acetylglucosamine)-L-ala-D-glu-meso-2,6-diaminopimeloyl-D-ala-D-ala; Undecaprenyl diphosphate; NMN; Nitrite; UMP; Undecaprenyl diphosphate galactose-rhamnose-mannose-abequose-acetyl; Octanoate (n-C8:0); Phenylacetic acid; (R)-Pantothenate; Propionate (n-C3:0); Putrescine; Sulfate; L-Valine; Raffinose; Ribitol; Spermidine; D-Ribose; L-Rhamnose; D-Sorbitol; Sulfur; Sucrose; L-tartrate; Undecaprenyl phosphate; Uracil; Xanthine; Xylotriose; D-Xylose; Xylobiose.

Boundary reactions, cytosol, leaves the system: 4-Hydroxy-benzyl alcohol; 5'-deoxyribose; Lipoate (protein bound).